Methane metabolism in Ralstonia pickettii (strain 12J)
Subsystem of Path2Models BMID000000141919, a genome-scale metabolic model of Ralstonia pickettii (strain 12J). It holds 33 reactions and 75 genes.
The model assigns no subsystems; reactions are grouped by the KEGG pathway of their KEGG reaction, so a group may be only a fragment of its pathway. Arrows are two-way because the pipeline did not curate directions.

reaction | equation | compartment | EC | gene rule | PMID
MNXR2184_i: D-fructose-1,6-bisphosphate D-glyceraldehyde-3-phosphate-lyase (glycerone-phosphate-forming) | D-fructofuranose 1,6-bisphosphate(4-) <-> D-glyceraldehyde 3-phosphate + glycerone phosphate | intracellular | 4.1.2.13 | Rpic_0493 or MetaCyc_GH94_3792_MONOMER or MetaCyc_GH94_494_MONOMER | -
MNXR39694_i: ATP:D-fructose-6-phosphate 1-phosphotransferase | H(+) + D-fructofuranose 1,6-bisphosphate(4-) + ADP <-> ATP + beta-D-fructofuranose 6-phosphate(2-) | intracellular | 2.7.1.11 | Rpic_4388 or Rpic_2266 or MetaCyc_GH94_4446_MONOMER | -
MNXR39683_i: D-Fructose-1,6-bisphosphate 1-phosphohydrolase | H2O + D-fructofuranose 1,6-bisphosphate(4-) <-> beta-D-fructofuranose 6-phosphate(2-) + phosphate | intracellular | 3.1.3.11 | Rpic_2266 or Rpic_4388 or MetaCyc_GH94_2297_MONOMER | -
MNXR32268_i: 3-Phosphoserine:2-oxoglutarate aminotransferase | 2-oxoglutarate + O-phospho-L-serine <-> 3-phospho-hydroxypyruvate + L-glutamate | intracellular | 2.6.1.52 | Rpic_0773 or MetaCyc_GH94_778_MONOMER | -
MNXR4184_i: 3-Phospho-D-glycerate:NAD+ 2-oxidoreductase | H(+) + NADH(2-) + 3-phospho-hydroxypyruvate <-> 3-phospho-D-glycerate + NAD(+) | intracellular | 1.1.1.95 | Rpic_3740 or Rpic_3984 | -
MNXR4195_i: 2-Phospho-D-glycerate 2,3-phosphomutase | 3-phospho-D-glycerate <-> 2-phospho-D-glycerate | intracellular | 5.4.2.1, 5.4.2.4 | Rpic_0209 or Rpic_0374 or Rpic_2170 or MetaCyc_GH94_4776_MONOMER or MetaCyc_GH94_375_MONOMER or MetaCyc_GH94_2200_MONOMER or MetaCyc_GH94_208_MONOMER | -
MNXR1898_i: 2-phospho-D-glycerate hydro-lyase (phosphoenolpyruvate-forming) | H2O + phosphoenolpyruvate <-> 2-phospho-D-glycerate | intracellular | 4.2.1.11 | Rpic_0972 or MetaCyc_GH94_984_MONOMER | -
MNXR2757_i: ATP:(R)-glycerate 2-phosphotransferase | H(+) + 2-phospho-D-glycerate + ADP <-> D-glycerate + ATP | intracellular | 2.7.1.165, 2.7.1.31 | MetaCyc_GH94_3538_MONOMER | -
MNXR2769_i: D-Glycerate:NAD+ 2-oxidoreductase | H(+) + NADH(2-) + 3-hydroxypyruvate <-> D-glycerate + NAD(+) | intracellular | 1.1.1.26, 1.1.1.29, 1.1.1.79, 1.1.1.81 | Rpic_0115 or Rpic_0362 or Rpic_3481 | -
MNXR3464_i: (S)-malate:NAD+ oxidoreductase | H(+) + NADH(2-) + oxaloacetate <-> NAD(+) + (S)-malate | intracellular | 1.1.1.299, 1.1.1.37, 1.1.1.38 | Rpic_2153 or MetaCyc_GH94_1324_MONOMER | -
MNXR9750_i: (S)-Malate:CoA ligase (ADP-forming) | CoA + ATP + (S)-malate <-> (S)-malyl-CoA + ADP + phosphate | intracellular | 6.2.1.9 | MetaCyc_GH94_475_MONOMER | -
MNXR7109_i: (3S)-3-carboxy-3-hydroxypropanoyl-CoA glyoxylate-lyase (acetyl-CoA-forming) | acetyl-CoA(4-) + glyoxylate <-> (S)-malyl-CoA | intracellular | 4.1.3.24 | MetaCyc_GH94_2184_MONOMER | -
MNXR2200_i: Formate:NAD+ oxidoreductase | formate + NAD(+) <-> NADH(2-) + CO(2) | intracellular | 1.2.1.2 | Rpic_2583 or Rpic_2585 or Rpic_2586 or Rpic_4642 or MetaCyc_GH94_4338_MONOMER or MetaCyc_GH94_4449_MONOMER or MetaCyc_GH94_4705_MONOMER or MetaCyc_GH94_2617_MONOMER or MetaCyc_GH94_2620_MONOMER | -
MNXR4381_i: phosphate:oxaloacetate carboxy-lyase (adding phosphate;phosphoenolpyruvate-forming) | H(+) + oxaloacetate + phosphate <-> CO(2) + H2O + phosphoenolpyruvate | intracellular | 4.1.1.31 | Rpic_2572 or Rpic_3739 | -
MNXR8397_i: carbon-monoxide,water:ferredoxin oxidoreductase | CO(2) + reduced ferredoxin <-> oxidized ferredoxin + H2O + carbon monoxide(1+) | intracellular | 1.2.7.4 | Rpic_1352 or Rpic_1354 | -
MNXR18594_i: carbon monoxide dehydrogenase/acetyl-CoA synthase (CODH/ACS) | H(+) + acetyl-CoA(4-) + 5,6,7,8-tetrahydromethanopterin(3-) <-> CoA + 5-methyl-5,6,7,8-tetrahydromethanopterin + carbon monoxide(1+) | intracellular | 1.2.7.4, 1.2.99.2, 2.1.1.245, 2.3.1.-, 2.3.1.169 | Rpic_1352 or Rpic_1354 | -
MNXR56605_i: pyruvate:ferredoxin 2-oxidoreductase (CoA-acetylating) | H(+) + CO(2) + reduced ferredoxin + acetyl-CoA(4-) <-> CoA + oxidized ferredoxin + pyruvate | intracellular | 1.2.7.-, 1.2.7.1 | Rpic_1099 or Rpic_1944 or Rpic_1946 or Rpic_1947 or Rpic_4645 or Rpic_4646 or Rpic_4647 | -
MNXR4414_i: ATP:pyruvate,water phosphotransferase | H2O + pyruvate + ATP <-> 2 H(+) + AMP + phosphoenolpyruvate + phosphate | intracellular | 2.7.9.2 | Rpic_1298 or Rpic_3805 or Rpic_4390 or Rpic_0492 or Rpic_3482 or MetaCyc_GH94_1316_MONOMER or MetaCyc_GH94_3863_MONOMER or MetaCyc_GH94_4448_MONOMER | -
MNXR6148_i: formate:NADP+ oxidoreductase | formate + NADP(+) <-> CO(2) + NADPH | intracellular | 1.2.1.2, 1.2.1.43 | Rpic_2583 or Rpic_2585 or Rpic_2586 or Rpic_4642 or MetaCyc_GH94_4449_MONOMER or MetaCyc_GH94_4705_MONOMER or MetaCyc_GH94_2617_MONOMER or MetaCyc_GH94_2620_MONOMER | -
MNXR2062_i: S-(hydroxymethyl)glutathione dehydrogenase | H(+) + NADH(2-) + S-formylglutathionate(1-) <-> S-(hydroxymethyl)glutathione(1-) + NAD(+) | intracellular | 1.-.-.-, 1.1.1.284 | Rpic_0535 | -
MNXR2064_i: S-(hydroxymethyl)glutathione synthase | formaldehyde + glutathione <-> S-(hydroxymethyl)glutathione(1-) | intracellular | 4.4.1.22 | - | -
MNXR640_i: methanol:NAD+ oxidoreductase | H(+) + NADH(2-) + formaldehyde <-> methanol + NAD(+) | intracellular | 1.1.1.244 | Rpic_2922 | -
MNXR10335_i: Methanol:oxygen oxidereductase | hydrogen peroxide + formaldehyde <-> methanol + dioxygen | intracellular | 1.1.3.13 | Rpic_2922 | -
MNXR14745_i: methanol:ferricytochrome-c oxidoreductase | 2 H(+) + 2 ferrocytochrome c + formaldehyde <-> methanol + 2 ferricytochrome c | intracellular | 1.1.2.7 | Rpic_2922 | -
MNXR4486_i: O-phospho-L-serine phosphohydrolase | H2O + O-phospho-L-serine <-> L-serine + phosphate | intracellular | 3.1.3.2, 3.1.3.26, 3.1.3.3, 3.1.3.8 | Rpic_1906 or MetaCyc_GH94_1928_MONOMER | -
MNXR2619_i: 5,10-Methylenetetrahydrofolate:glycine hydroxymethyltransferase | (6R)-5,10-methylenetetrahydrofolate + H2O + glycine <-> L-serine + (6S)-5,6,7,8-tetrahydrofolate | intracellular | 2.1.2.1 | Rpic_0678 or Rpic_3487 or MetaCyc_GH94_680_MONOMER | -
MNXR18595_i: 5,10-methylenetetrahydromethanopterin:glycine hydroxymethyltransferase | H2O + glycine + 5,10-methylenetetrahydromethanopterin(3-) <-> L-serine + 5,6,7,8-tetrahydromethanopterin(3-) | intracellular | 2.1.2.-, 2.1.2.1 | Rpic_0678 | -
MNXR5465_i: L-Serine:glyoxylate aminotransferase | L-serine + glyoxylate <-> glycine + 3-hydroxypyruvate | intracellular | 2.6.1.45 | Rpic_0678 | -
MNXR390_i: ATP:acetate phosphotransferase | acetyl phosphate(2-) + ADP <-> acetate + ATP | intracellular | 2.7.2.1, 2.7.2.15 | Rpic_4317 or MetaCyc_GH94_4375_MONOMER | -
MNXR453_i: Acetate:CoA ligase (AMP-forming) | diphosphate(3-) + AMP + acetyl-CoA(4-) <-> CoA + acetate + ATP | intracellular | 6.2.1.1 | Rpic_2099 or Rpic_3974 or Rpic_4143 or Rpic_4644 or MetaCyc_GH94_4707_MONOMER or MetaCyc_GH94_2129_MONOMER | -
MNXR4826_i: S-Formylglutathione hydrolase | H2O + S-formylglutathionate(1-) <-> H(+) + formate + glutathione | intracellular | 3.1.2.12 | Rpic_0534 or MetaCyc_GH94_535_MONOMER | -
MNXR4481_i: (R)-2-phospho-3-sulfolactate phosphohydrolase | (2R)-2-O-phosphonato-3-sulfonatolactate(4-) + H2O <-> (R)-3-sulfolactate + phosphate | intracellular | 3.1.3.71 | Rpic_1101 | -
MNXR4502_i: acetyl-CoA:phosphate acetyltransferase | CoA + acetyl phosphate(2-) <-> acetyl-CoA(4-) + phosphate | intracellular | 2.3.1.8 | MetaCyc_GH94_4374_MONOMER | -

Genes: Rpic_0493, MetaCyc_GH94_3792_MONOMER, MetaCyc_GH94_494_MONOMER, Rpic_0972, MetaCyc_GH94_984_MONOMER, Rpic_0209, Rpic_0374, Rpic_2170, MetaCyc_GH94_4776_MONOMER, MetaCyc_GH94_375_MONOMER, MetaCyc_GH94_2200_MONOMER, MetaCyc_GH94_208_MONOMER, Rpic_4388, Rpic_2266, MetaCyc_GH94_4446_MONOMER, MetaCyc_GH94_2297_MONOMER, Rpic_2099, Rpic_3974, Rpic_4143, Rpic_4644, MetaCyc_GH94_4707_MONOMER, MetaCyc_GH94_2129_MONOMER, Rpic_2153, MetaCyc_GH94_1324_MONOMER, Rpic_3740, Rpic_3984, Rpic_0773, MetaCyc_GH94_778_MONOMER, Rpic_1906, MetaCyc_GH94_1928_MONOMER, Rpic_0678, Rpic_3487, MetaCyc_GH94_680_MONOMER, Rpic_0115, Rpic_0362, Rpic_3481, Rpic_4317, MetaCyc_GH94_4375_MONOMER, Rpic_2572, Rpic_3739, Rpic_1298, Rpic_3805, Rpic_4390, Rpic_0492, Rpic_3482, MetaCyc_GH94_1316_MONOMER, MetaCyc_GH94_3863_MONOMER, MetaCyc_GH94_4448_MONOMER, Rpic_2583, Rpic_2585, Rpic_2586, Rpic_4642, MetaCyc_GH94_4338_MONOMER, MetaCyc_GH94_4449_MONOMER, MetaCyc_GH94_4705_MONOMER, MetaCyc_GH94_2617_MONOMER, MetaCyc_GH94_2620_MONOMER, Rpic_1352, Rpic_1354, Rpic_0534, MetaCyc_GH94_535_MONOMER, Rpic_0535, Rpic_1101, Rpic_2922, Rpic_1099, Rpic_1944, Rpic_1946, Rpic_1947, Rpic_4645, Rpic_4646, Rpic_4647, MetaCyc_GH94_4374_MONOMER, MetaCyc_GH94_3538_MONOMER, MetaCyc_GH94_475_MONOMER, MetaCyc_GH94_2184_MONOMER